AGORA2 Escherichia coli KTE158: Reactions with no subsystem
Organism: Escherichia coli KTE158
41 reactions and 20 genes.

1. ATP synthase (four protons for one ATP), periplasmatic (ATPS4pp)
   ADP [cytosol] + 4 proton [periplasm] + hydrogenphosphate [cytosol] -> ATP [cytosol] + Water [cytosol] + 3 proton [cytosol]

2. cytochrome oxidase bd (ubiquinol-8: 2 protons), periplasmatic (CYTBDpp)
   2 proton [cytosol] + 0.5 O2 [cytosol] + Ubiquinol-8 [cytosol] -> Water [cytosol] + 2 proton [periplasm] + Ubiquinone-8 [cytosol]

3. formate dehydrogenase (quinone-8: 2 protons), periplasmatic (FDH2pp)
   Formate [cytosol] + 3 proton [cytosol] + Ubiquinone-8 [cytosol] -> Carbon dioxide [cytosol] + 2 proton [periplasm] + Ubiquinol-8 [cytosol]

4. FMNH2-dependent monooxygenase (FDMO), EC 1.14.14.5
   Reduced FMN + Isethionic acid + O2 -> FMN + glycolaldehyde + Water + proton + Sulfite  (cytosol)
   Genes: A31C_RS14720 or WP_000055959.1

5. FMNH2-dependent monooxygenase (methanesulfonate) (FDMO2), EC 1.14.14.34, 1.14.14.5, 1.14.14.
   Reduced FMN + methanesulfonate + O2 -> formaldehyde + FMN + Water + proton + Sulfite  (cytosol)
   Genes: WP_000055959.1 or A31C_RS14720

6. FMNH2-dependent monooxygenase (ethanesulfonate) (FDMO3)
   ethanesulfonate + Reduced FMN + O2 -> Acetaldehyde + FMN + Water + proton + Sulfite  (cytosol)
   Genes: WP_000055959.1 or A31C_RS14720

7. FMNH2-dependent monooxygenase (butanesulfonate) (FDMO4), EC 1.14.14.5
   butanesulfonate + Reduced FMN + O2 -> Butanal + FMN + Water + proton + Sulfite  (cytosol)
   Genes: A31C_RS14720 or WP_000055959.1

8. FMN-dependent monooxygenase (hexanesulfonate) (FDMO5)
   Reduced FMN + hexanesulfonate + O2 -> FMN + Water + proton + hexanal + Sulfite  (cytosol)
   Genes: A31C_RS14720 or WP_000055959.1

9. FMNH2-dependent monooxygenase (sulfoacetate) (FDMO6)
   Reduced FMN + O2 + sulfoacetate -> FMN + glyoxylate + Water + proton + Sulfite  (cytosol)
   Genes: A31C_RS14720 or WP_000055959.1

10. Fe2 NAD oxidoreductase (FE2DH)
   2 Fe2+ + proton + Nicotinamide adenine dinucleotide <-> 2 Fe3+ + Nicotinamide adenine dinucleotide - reduced  (cytosol)
   Genes: A31C_RS15370

11. bio1
   0.0030965 10-Formyltetrahydrofolate + 0.0030965 2-Demethylmenaquinone 8 + 0.0030965 5-Methyltetrahydrofolate + 0.0030965 acyl carrier protein + 0.025011 Peptidoglycan polymer (n subunits) + 0.0030965 Adenosylcobalamin + 0.42793 L-alanine + 0.0030965 S-Adenosyl-L-methionine + 0.2467 L-arginine + 0.20083 L-asparagine + 0.20083 L-aspartate + 40.1102 ATP + 0.0030965 calcium(2+) + 0.0030965 Chloride + 0.010648 cardiolipin (tetraoctadecanoyl, n-C18:0) + 0.010648 cardiolipin (14-methyl-hexadecanoyl, anteiso-C17) + 0.010648 cardiolipin (15-methyl-hexadecanoyl, iso-C17) + 0.0030965 Coenzyme A + 0.0030965 Co2+ + 0.025011 core oligosaccharide lipid A + 0.084104 CTP + 0.0030965 Cu2+ + 0.076147 L-cysteine + 0.015572 dATP + 0.016469 dCTP + 0.016469 dGTP + DNA replication + 0.02504 dTDP-L-rhamnose + 0.015572 dTTP + 0.0030965 Flavin adenine dinucleotide oxidized + 0.0030965 Fe2+ + 0.0030965 Fe3+ + 0.21909 L-glutamine + 0.21909 L-glutamate + 0.50987 Glycine + 0.0030965 Reduced glutathione + 0.13541 GTP + 35.5403 Water + 0.079264 L-histidine + 0.2418 L-isoleucine + 0.0030965 potassium + 0.02504 KDO(2)-lipid IV(A) with laurate + 0.37539 L-leucine + 0.28544 L-lysine + 0.1278 L-methionine + 0.0030965 magnesium + 0.0030965 Mn2+ + 0.0030965 Menaquinone 8 + 0.0030965 Nicotinamide adenine dinucleotide + 0.0030965 Nicotinamide adenine dinucleotide phosphate + 0.010648 phosphatidylethanolamine (dioctadecanoyl, n-C18:0) + 0.010648 Phosphatidylethanolamine (14-methyl-hexadecanoyl, anteiso-C17) + 0.010648 Phosphatidylethanolamine (15-methyl-hexadecanoyl, iso-C17) + 0.010648 Phosphatidylglycerol (dioctadecanoyl, n-C18:0) + 0.010648 Phosphatidylglycerol (14-methyl-hexadecanoyl, anteiso-C17) + 0.010648 Phosphatidylglycerol (15-methyl-hexadecanoyl, iso-C17) + 0.15452 L-phenylalanine + 0.0030965 Protoheme + 0.18435 L-proline + Protein biosynthesis + 0.0030965 Putrescine + 0.0030965 Pyridoxal 5-phosphate + 0.0030965 Ubiquinone-8 + 0.0030965 Riboflavin + RNA transcription + 0.17946 L-serine + 0.0030965 Siroheme + 0.0030965 sulfate + 0.0030965 Spermidine + 0.0030965 5,6,7,8-Tetrahydrofolate + 0.0030965 Thiamine diphosphate + 0.21107 L-threonine + 0.047202 L-tryptophan + 0.12068 L-tyrosine + 0.025011 Undecaprenyl diphosphate + 0.090832 UTP + 0.35223 L-valine + 0.0030965 Zinc -> 0.025011 Peptidoglycan polymer (n-1 subunits) + 40 ADP + 0.0030965 apoprotein + Produced biomass + 0.0030965 Cobinamide + 0.0030965 5,6-Dimethylbenzimidazole + 40 proton + 39.9969 hydrogenphosphate + 0.4846 Diphosphate  (cytosol)

12. flavin reductase (NAD) (FLVRx), EC 1.5.1.36, 1.5.1.41
   proton + Nicotinamide adenine dinucleotide - reduced + Riboflavin -> Nicotinamide adenine dinucleotide + Reduced riboflavin  (cytosol)
   Genes: A31C_RS17155

13. frdo (FRDO), EC 1.18.1.2
   Reduced ferredoxin + Nicotinamide adenine dinucleotide phosphate -> Oxidized ferredoxin + proton + Nicotinamide adenine dinucleotide phosphate - reduced  (cytosol)
   Genes: WP_000796330.1 or A31C_RS22395 or WP_001287010.1

14. hydrogen:ferredoxin oxidoreductase (HYD4), EC 1.12.7.2
   Reduced ferredoxin -> Oxidized ferredoxin + Hydrogen  (cytosol)

15. hydrogenase (ubiquinone-8: 2 protons), periplasmatic (HYD1pp)
   Hydrogen [cytosol] + 2 proton [cytosol] + Ubiquinone-8 [cytosol] -> 2 proton [periplasm] + Ubiquinol-8 [cytosol]

16. Hydrogenase (menaquinone8: 2 protons), periplasmatic (HYD2pp)
   Hydrogen [cytosol] + 2 proton [cytosol] + Menaquinone 8 [cytosol] -> 2 proton [periplasm] + Menaquinol 8 [cytosol]

17. Cytochrome oxidase, proton pump (Menaquinol), periplasmatic (CYOmqpp)
   4 proton [cytosol] + Menaquinol 8 [cytosol] + 0.5 O2 [cytosol] -> Water [cytosol] + 4 proton [periplasm] + Menaquinone 8 [cytosol]

18. NADH dehydrogenase (menaquinone-8 & 0 protons) (NADH10), EC 1.6.5.3
   proton + Menaquinone 8 + Nicotinamide adenine dinucleotide - reduced -> Menaquinol 8 + Nicotinamide adenine dinucleotide  (cytosol)
   Genes: A31C_RS13980 or WP_000211045.1

19. cytochrome oxidase bd (menaquinol-8: 2 protons), periplasmatic (CYTBD2pp)
   2 proton [cytosol] + Menaquinol 8 [cytosol] + 0.5 O2 [cytosol] -> Water [cytosol] + 2 proton [periplasm] + Menaquinone 8 [cytosol]

20. Dimethyl sulfoxide reductase (Menaquinol 8) (DMSOR1), EC 1.8.5.3
   Dimethyl sulfoxide + Menaquinol 8 -> Dimethyl sulfide + Water + Menaquinone 8  (cytosol)
   Genes: A31C_RS14915 and A31C_RS14910 and A31C_RS14920

21. Dimethyl sulfoxide reductase (Menaquinol), periplasmatic (DMSORmqpp)
   Dimethyl sulfoxide [periplasm] + Menaquinol 8 [cytosol] -> Dimethyl sulfide [periplasm] + Water [periplasm] + Menaquinone 8 [cytosol]

22. Ammonia-forming cytochrome c nitrite reductase, periplasmic (Menaquinol), periplasmatic (NO2rPmqpp)
   2 proton [periplasm] + 3 Menaquinol 8 [cytosol] + Nitrite [periplasm] -> 2 Water [periplasm] + 3 Menaquinone 8 [cytosol] + Ammonium [periplasm]

23. Nitrate reductase (Menaquinol-8), periplasmatic (NO3R2pp)
   2 proton [cytosol] + Menaquinol 8 [cytosol] + Nitrate [cytosol] -> Water [cytosol] + 2 proton [periplasm] + Menaquinone 8 [cytosol] + Nitrite [cytosol]

24. nitrite Reductase (NADH) (NTRIR2x), EC 1.7.1.15
   5 proton + 3 Nicotinamide adenine dinucleotide - reduced + Nitrite -> 2 Water + 3 Nicotinamide adenine dinucleotide + Ammonium  (cytosol)
   Genes: 1182731.3.4250_50.peg

25. Nitrite reductase (NADP) (NTRIR2y), EC 1.7.1.4
   5 proton + 3 Nicotinamide adenine dinucleotide phosphate - reduced + Nitrite -> 2 Water + 3 Nicotinamide adenine dinucleotide phosphate + Ammonium  (cytosol)
   Genes: 1182731.3.4250_50.peg

26. Cytochrome c nitrite reductase (NTRIR5), EC 1.7.2.2
   6 Ferricytochrome c + 2 Water + Ammonium <-> 6 Ferrocytochrome C + 8 proton + Nitrite  (cytosol)
   Genes: A31C_RS24645 or A31C_RS21655

27. Respiratory nitrate reductase, periplasmic (Menaquinol), periplasmatic (NO3rPmqpp)
   Menaquinol 8 [cytosol] + Nitrate [periplasm] -> Water [periplasm] + Menaquinone 8 [cytosol] + Nitrite [periplasm]

28. Ammonia-forming cytochrome c nitrite reductase, periplasmic (Ubiquinol), periplasmatic (NO2rPuqpp)
   2 proton [periplasm] + Nitrite [periplasm] + 3 Ubiquinol-8 [cytosol] -> 2 Water [periplasm] + Ammonium [periplasm] + 3 Ubiquinone-8 [cytosol]

29. Trimethylamine N-oxide reductase (menaquinol 8) (TMAOR1), EC 1.6.6.9
   proton + Menaquinol 8 + Trimethylamine N-oxide -> Water + Menaquinone 8 + trimethylamine  (cytosol)
   Genes: A31C_RS14920 and A31C_RS14910 and A31C_RS14915

30. Trimethylamine N-oxide reductase menaquinol 8 (extracellular) irreversible, periplasmatic (TMAOR1epp)
   proton [periplasm] + Menaquinol 8 [cytosol] + Trimethylamine N-oxide [periplasm] -> Water [periplasm] + Menaquinone 8 [cytosol] + trimethylamine [periplasm]

31. Trimethylamine N-oxide reductase demethylmenaquinol 8 (extracellular), periplasmatic (TMAOR2epp)
   2-Demethylmenaquinol 8 [cytosol] + proton [periplasm] + Trimethylamine N-oxide [periplasm] <-> 2-Demethylmenaquinone 8 [cytosol] + Water [periplasm] + trimethylamine [periplasm]

32. Hydrogenase (Demethylmenaquinone-8: 2 protons) (HYD3), EC 1.12.99.6
   2-Demethylmenaquinone 8 + Hydrogen -> 2-Demethylmenaquinol 8  (cytosol)
   Genes: (A31C_RS04245 or A31C_RS14570) and (A31C_RS04260 or A31C_RS14565)

33. Dimethyl sulfoxide reductase (Demethylmenaquinol 8) (DMSOR2), EC 1.8.5.3
   2-Demethylmenaquinol 8 + Dimethyl sulfoxide -> 2-Demethylmenaquinone 8 + Dimethyl sulfide + Water  (cytosol)
   Genes: A31C_RS14920 and A31C_RS14915 and A31C_RS14910

34. NADH dehydrogenase (demethylmenaquinone-8 & 0 protons) (NADH9), EC 1.6.5.3
   2-Demethylmenaquinone 8 + proton + Nicotinamide adenine dinucleotide - reduced -> 2-Demethylmenaquinol 8 + Nicotinamide adenine dinucleotide  (cytosol)
   Genes: WP_000211045.1 or A31C_RS13980

35. Dimethyl sulfoxide reductase (2-demethylmenaquinone), periplasmatic (DMSORdmqpp)
   2-Demethylmenaquinol 8 [cytosol] + Dimethyl sulfoxide [periplasm] -> 2-Demethylmenaquinone 8 [cytosol] + Dimethyl sulfide [periplasm] + Water [periplasm]

36. Trimethylamine N-oxide reductase (demethylmenaquinol 8) (TMAOR2), EC 1.6.6.9
   2-Demethylmenaquinol 8 + proton + Trimethylamine N-oxide -> 2-Demethylmenaquinone 8 + Water + trimethylamine  (cytosol)
   Genes: A31C_RS14915 and A31C_RS14910 and A31C_RS14920

37. NADH dehydrogenase (ubiquinone-8 ) (NADH5), EC 1.6.5.3
   proton + Nicotinamide adenine dinucleotide - reduced + Ubiquinone-8 -> Nicotinamide adenine dinucleotide + Ubiquinol-8  (cytosol)
   Genes: WP_000211045.1 or A31C_RS13980

38. NADH dehydrogenase (ubiquinone-8 & 3.5 protons), periplasmatic (NADH6pp)
   4.5 proton [cytosol] + Nicotinamide adenine dinucleotide - reduced [cytosol] + Ubiquinone-8 [cytosol] -> 3.5 proton [periplasm] + Nicotinamide adenine dinucleotide [cytosol] + Ubiquinol-8 [cytosol]

39. Nitrate reductase (Ubiquinol-8), periplasmatic (NO3R1pp)
   2 proton [cytosol] + Nitrate [cytosol] + Ubiquinol-8 [cytosol] -> Water [cytosol] + 2 proton [periplasm] + Nitrite [cytosol] + Ubiquinone-8 [cytosol]

40. Respiratory nitrate reductase, periplasmic (Ubiquinol), periplasmatic (NO3rPuqpp)
   Nitrate [periplasm] + Ubiquinol-8 [cytosol] -> Water [periplasm] + Nitrite [periplasm] + Ubiquinone-8 [cytosol]

41. sn-glycerol 3-phosphate:quinone oxidoreductase (SNG3PQOR)
   Glycerol 3-phosphate + Chinone <-> Dihydroxyacetone phosphate + Hydroquinone  (cytosol)
   Genes: WP_000448129.1